One subsystem of KBase model GCF_000196395.1, a genome-scale metabolic model of Aeromonas salmonicida subsp. salmonicida A449: 47 reactions and 78 genes.
The model file names no subsystems; reactions are grouped by the subsystem or pathway that their identifiers have in BiGG, VMH, KEGG or MetaCyc, so a group may be only a fragment of its pathway.

- H2O [cytosol] + ATP [cytosol] + Galactose [extracellular space] -> ADP [cytosol] + Phosphate [cytosol] + H+ [cytosol] + Galactose [cytosol]. D-galactose transport via ABC system, encoded by ASA_RS01195 and ASA_RS01200.
- H2O [cytosol] + ATP [cytosol] + Cbl [extracellular space] -> ADP [cytosol] + Phosphate [cytosol] + H+ [cytosol] + Cbl [cytosol]. Cob(1)alamin transport via ABC system (EC 3.6.3.33), encoded by ASA_RS08205 and ASA_RS08210 and ASA_RS13245 and ASA_RS00525.
- L-Lysine [extracellular space] + H+ [extracellular space] + Cadaverine [cytosol] <-> L-Lysine [cytosol] + H+ [cytosol] + Cadaverine [extracellular space]. Lysine/Cadaverine antiporter, encoded by ASA_RS15630.
- Phosphoenolpyruvate [cytosol] + GLUM [extracellular space] <-> Pyruvate [cytosol] + D-Glucosamine phosphate [cytosol]. D-glucosamine transport via PEP:Pyr PTS, encoded by ASA_RS15230.
- Phosphoenolpyruvate [cytosol] + D-Fructose [extracellular space] <-> Pyruvate [cytosol] + D-fructose-1-phosphate [cytosol]. D-fructose transport via PEP:Pyr PTS, encoded by ASA_RS07080 and ASA_RS15230 and ASA_RS09715 and ASA_RS09725 and ASA_RS07090.
- Phosphoenolpyruvate [cytosol] + D-Mannitol [extracellular space] <-> Pyruvate [cytosol] + D-mannitol-1-phosphate [cytosol]. mannitol transport via PEP:Pyr PTS, encoded by ASA_RS18635 and ASA_RS15230.
- Phosphoenolpyruvate [cytosol] + Maltose [extracellular space] <-> Pyruvate [cytosol] + maltose-6-phosphate [cytosol]. maltose transport via PEP:Pyr PTS, encoded by (ASA_RS11940 and ASA_RS14920 and ASA_RS15755) or (ASA_RS14705 and ASA_RS21160 and ASA_RS15230).
- Phosphoenolpyruvate [cytosol] + Sucrose [extracellular space] <-> Pyruvate [cytosol] + 6-Phosphosucrose [cytosol]. sucrose transport via PEP:Pyr PTS, encoded by ASA_RS15230 and ASA_RS14910.
- Phosphoenolpyruvate [cytosol] + Dulcose [extracellular space] <-> Pyruvate [cytosol] + Galactitol 1-phosphate [cytosol]. Galactitol transport via PEP:Pyr PTS, encoded by ASA_RS15230.
- Phosphoenolpyruvate [cytosol] + N-Acetyl-D-glucosamine [extracellular space] <-> Pyruvate [cytosol] + N-Acetyl-D-glucosamine 6-phosphate [cytosol]. N-Acetyl-D-glucosamine transport via PEP:Pyr PTS, encoded by ASA_RS14100 and ASA_RS15230.
- Phosphoenolpyruvate [cytosol] + Ursin [extracellular space] <-> Pyruvate [cytosol] + Arbutin-6P [cytosol]. arbutin transport via PEP:Pyr PTS, encoded by ASA_RS15230.
- Phosphoenolpyruvate [cytosol] + Sorbitol [extracellular space] <-> Pyruvate [cytosol] + Sorbitol 6-phosphate [cytosol]. D-sorbitol transport via PEP:Pyr PTS, encoded by ASA_RS17780 and ASA_RS15230 and ASA_RS17775 and ASA_RS17785.
- Phosphoenolpyruvate [cytosol] + D-Mannose [extracellular space] <-> Pyruvate [cytosol] + D-mannose-6-phosphate [cytosol]. D-mannose transport via PEP:Pyr PTS, encoded by ASA_RS15230.
- D-Glucose [extracellular space] + Phosphoenolpyruvate [cytosol] <-> Pyruvate [cytosol] + D-glucose-6-phosphate [cytosol]. D-glucose transport via PEP:Pyr PTS, encoded by (ASA_RS15235 and ASA_RS15745 and ASA_RS11875) or (ASA_RS15235 and ASA_RS15745 and ASA_RS11875 and ASA_RS15230) or (ASA_RS21160 and ASA_RS14705).
- Phosphoenolpyruvate [cytosol] + TRHL [extracellular space] <-> Pyruvate [cytosol] + Trehalose 6-phosphate [cytosol]. trehalose transport via PEP:Pyr PTS, encoded by ASA_RS15230.
- L-Glutamate [extracellular space] + Na+ [extracellular space] <-> L-Glutamate [cytosol] + Na+ [cytosol]. Na+/glutamate symport, encoded by ASA_RS04805 and ASA_RS19700.
- Succinate [extracellular space] + 3 H+ [extracellular space] <-> Succinate [cytosol] + 3 H+ [cytosol]. Succintate transport via proton symport (3 H), encoded by ASA_RS14380.
- Succinate [extracellular space] + 2 H+ [extracellular space] <-> Succinate [cytosol] + 2 H+ [cytosol]. succinate transport via proton symport (2 H), encoded by ASA_RS05990.
- H2O [cytosol] + ATP [cytosol] + L-Leucine [extracellular space] -> ADP [cytosol] + Phosphate [cytosol] + H+ [cytosol] + L-Leucine [cytosol]. nonpolar-amino-acid-transporting ATPase (EC 3.6.3.22), encoded by ASA_RS21195 or ASA_RS21185 or ASA_RS21190 or ASA_RS21180 or ASA_RS21175.
- H2O [cytosol] + ATP [cytosol] + L-Methionine [extracellular space] -> ADP [cytosol] + Phosphate [cytosol] + L-Methionine [cytosol] + H+ [cytosol]. nonpolar-amino-acid-transporting ATPase (EC 3.6.3.22), encoded by ASA_RS16795 and ASA_RS12685 and ASA_RS16800.
- H2O [cytosol] + ATP [cytosol] + L-Histidine [extracellular space] -> ADP [cytosol] + Phosphate [cytosol] + H+ [cytosol] + L-Histidine [cytosol]. ATP phosphohydrolase (polar-amino-acid-importing) (EC 3.6.3.21), encoded by ASA_RS13355 or ASA_RS13340.
- H2O [cytosol] + ATP [cytosol] + Spermidine [extracellular space] -> ADP [cytosol] + Phosphate [cytosol] + H+ [cytosol] + Spermidine [cytosol]. spermidine transport via ABC system (EC 3.6.3.31), encoded by ASA_RS01020 and ASA_RS01010 and ASA_RS01015.
- PAN [extracellular space] + Na+ [extracellular space] <-> PAN [cytosol] + Na+ [cytosol]. Pantothenate sodium symporter, encoded by ASA_RS04900.
- H2O [cytosol] + ATP [cytosol] + D-Methionine [extracellular space] -> ADP [cytosol] + Phosphate [cytosol] + H+ [cytosol] + D-Methionine [cytosol]. D-methionine transport via ABC system (EC 7.4.2.j), encoded by ASA_RS16795 and ASA_RS12685 and ASA_RS16800.
- L-Aspartate [extracellular space] + 3 H+ [extracellular space] <-> L-Aspartate [cytosol] + 3 H+ [cytosol]. L-asparate transport via proton symport (3 H), encoded by ASA_RS14380.
- L-Aspartate [extracellular space] + 2 H+ [extracellular space] <-> L-Aspartate [cytosol] + 2 H+ [cytosol]. Aspartate transport via proton symport (2 H), encoded by ASA_RS05990.
- H2O [cytosol] + ATP [cytosol] + L-Lysine [extracellular space] -> ADP [cytosol] + Phosphate [cytosol] + L-Lysine [cytosol] + H+ [cytosol]. ATP phosphohydrolase (polar-amino-acid-importing) (EC 3.6.3.21), encoded by ASA_RS12020.
- H2O [cytosol] + ATP [cytosol] + Putrescine [extracellular space] -> ADP [cytosol] + Phosphate [cytosol] + H+ [cytosol] + Putrescine [cytosol]. putrescine transport via ABC system (EC 3.6.3.31), encoded by ASA_RS01020 and ASA_RS01010 and ASA_RS01015.
- H+ [extracellular space] + Phenylpropanoate [extracellular space] <-> H+ [cytosol] + Phenylpropanoate [cytosol]. 3-phenylpropionate transport via proton symport, reversible, encoded by ASA_RS16535.
- H2O [cytosol] + ATP [cytosol] + L-Arabinose [extracellular space] -> ADP [cytosol] + Phosphate [cytosol] + H+ [cytosol] + L-Arabinose [cytosol]. L-arabinose transport via ABC system, encoded by ASA_RS11985 or ASA_RS11980 or ASA_RS11975.
- H2O [cytosol] + ATP [cytosol] + Amylotriose [extracellular space] -> ADP [cytosol] + Phosphate [cytosol] + H+ [cytosol] + Amylotriose [cytosol]. ATP phosphohydrolase (disaccharide-importing) (EC 3.6.3.18), encoded by (ASA_RS11940 and ASA_RS14920 and ASA_RS15755) or (ASA_RS13425 and ASA_RS13410 and ASA_RS13415 and ASA_RS11890 and ASA_RS13420 and ASA_RS11900 and ASA_RS11895).
- 2 H+ [extracellular space] + Fumarate [extracellular space] <-> 2 H+ [cytosol] + Fumarate [cytosol]. Fumarate transport via proton symport (2 H), encoded by ASA_RS05990.
- H2O [cytosol] + ATP [cytosol] + Maltose [extracellular space] -> ADP [cytosol] + Phosphate [cytosol] + H+ [cytosol] + Maltose [cytosol]. Maltose-ABC transport (EC 3.6.3.18, 3.6.3.19, 3.A.1.1.-), encoded by (ASA_RS11940 and ASA_RS14920 and ASA_RS15755) or ASA_RS13410 or (ASA_RS13425 and ASA_RS13415 and ASA_RS11895 and ASA_RS11890 and ASA_RS13420 and ASA_RS11900).
- H2O [cytosol] + ATP [cytosol] + BET [extracellular space] -> ADP [cytosol] + Phosphate [cytosol] + H+ [cytosol] + BET [cytosol]. Glycine betaine transport via ABC system (EC 3.A.1.12.-), encoded by ASA_RS04755 or ASA_RS04765.
- 2 H+ [extracellular space] + L-Malate [extracellular space] <-> 2 H+ [cytosol] + L-Malate [cytosol]. Malate transport via proton symport (2 H), encoded by ASA_RS05990.
- Formate [extracellular space] + H+ [extracellular space] <-> Formate [cytosol] + H+ [cytosol]. formate transport in via proton symport, encoded by ASA_RS11745.
- H2O [cytosol] + ATP [cytosol] + L-Proline [extracellular space] -> ADP [cytosol] + Phosphate [cytosol] + H+ [cytosol] + L-Proline [cytosol]. nonpolar-amino-acid-transporting ATPase (EC 3.6.3.22), encoded by ASA_RS04755 or ASA_RS04765.
- Mn2+ [extracellular space] + H+ [extracellular space] -> Mn2+ [cytosol] + H+ [cytosol]. manganese transport in via proton symport (EC 2.A.55.-.-), encoded by ASA_RS03635.
- H2O [cytosol] + ATP [cytosol] + L-Arginine [extracellular space] -> ADP [cytosol] + Phosphate [cytosol] + L-Arginine [cytosol] + H+ [cytosol]. ATP phosphohydrolase (polar-amino-acid-importing) (EC 3.6.3.21, 3.A.1.3.-), encoded by ASA_RS03390 or ASA_RS03380 or ASA_RS03395.
- L-Arginine [extracellular space] + Ornithine [cytosol] <-> L-Arginine [cytosol] + Ornithine [extracellular space]. arginine/ornithine antiporter, encoded by ASA_RS07680 and ASA_RS09620 and ASA_RS18640 and ASA_RS08445 and ASA_RS01240.
- H2O [cytosol] + ATP [cytosol] + Ornithine [extracellular space] -> ADP [cytosol] + Phosphate [cytosol] + Ornithine [cytosol] + H+ [cytosol]. ornithine transport via ABC system (EC 3.6.3.21), encoded by ASA_RS12020.
- H2O [cytosol] + ATP [cytosol] + D-Ribose [extracellular space] -> ADP [cytosol] + Phosphate [cytosol] + H+ [cytosol] + D-Ribose [cytosol]. monosaccharide-transporting ATPase (EC 3.6.3.17), encoded by ASA_RS09860 and ASA_RS09855 and ASA_RS09870.
- H2O [cytosol] + ATP [cytosol] + Maltohexaose [extracellular space] -> ADP [cytosol] + Phosphate [cytosol] + H+ [cytosol] + Maltohexaose [cytosol]. maltohexaose transport via ABC system, encoded by (ASA_RS11940 and ASA_RS14920 and ASA_RS15755) or (ASA_RS13420 and ASA_RS11895) or (ASA_RS11890 and ASA_RS13415) or ASA_RS13410 or (ASA_RS13425 and ASA_RS11900).
- H2O [cytosol] + ATP [cytosol] + L-Isoleucine [extracellular space] -> ADP [cytosol] + Phosphate [cytosol] + H+ [cytosol] + L-Isoleucine [cytosol]. nonpolar-amino-acid-transporting ATPase (EC 3.6.3.22), encoded by ASA_RS21195 or ASA_RS21185 or ASA_RS21190 or ASA_RS21180.
- H2O [cytosol] + ATP [cytosol] + L-Glutamine [extracellular space] -> ADP [cytosol] + Phosphate [cytosol] + L-Glutamine [cytosol] + H+ [cytosol]. ATP phosphohydrolase (polar-amino-acid-importing) (EC 3.6.3.21, 7.4.2.1), encoded by ASA_RS07690 and ASA_RS03110 and ASA_RS03115.
- H2O [cytosol] + ATP [cytosol] + L-Valine [extracellular space] -> ADP [cytosol] + Phosphate [cytosol] + H+ [cytosol] + L-Valine [cytosol]. nonpolar-amino-acid-transporting ATPase (EC 3.6.3.22), encoded by ASA_RS21195 or ASA_RS21185 or ASA_RS21190 or ASA_RS21180.
- H2O [cytosol] + ATP [cytosol] + Thiamin [extracellular space] -> ADP [cytosol] + Phosphate [cytosol] + H+ [cytosol] + Thiamin [cytosol]. thiamine transport via ABC system (EC 7.6.2.p), encoded by ASA_RS16975 and ASA_RS16970 and ASA_RS16980 and ASA_RS19955.

Subsystem: Transport, Inner Membrane